A KEGG organism pathway
Organism: Clostridium sp. BNL1100 (Prokaryotes > Bacteria > Clostridia > Clostridium)
Derived from the reference map by orthology, which does not show that the pathway is active here.

Genes:
Clo1100_0159: beta-galactosidase/beta-glucuronidase [K01190; EC 3.2.1.23]
Clo1100_0918: beta-galactosidase/beta-glucuronidase [K01190; EC 3.2.1.23]
Clo1100_0760: hypothetical protein [K15923; EC 3.2.1.51]
Clo1100_0920: trehalose/maltose hydrolase or phosphorylase [K15923; EC 3.2.1.51]

Name of this pathway: Other glycan degradation - Clostridium sp. BNL1100
KEGG pathway clb00511
Class: Metabolism > Glycan biosynthesis and metabolism
